SRR9222419.asm1 (Gibbons-Lab/2021_microbiome_course_data): Nicotinate and nicotinamide metabolism
Organism: an organism or community that the file does not name
3 reactions and 3 genes.
The model file names no subsystems; reactions are grouped by the subsystem or pathway that their identifiers have in BiGG, VMH, KEGG or MetaCyc, so a group may be only a fragment of its pathway.

1. L-aspartate oxidase (ASPO2), EC 1.4.1.21
   L-Aspartate + Nicotinamide adenine dinucleotide -> 2 H+ + Iminoaspartate + Nicotinamide adenine dinucleotide - reduced  (cytosol)
   Genes: k141_411_42 or k141_461_10

2. L-aspartate oxidase (ASPO2y), EC 1.4.1.21
   L-Aspartate + Nicotinamide adenine dinucleotide phosphate -> 2 H+ + Iminoaspartate + Nicotinamide adenine dinucleotide phosphate - reduced  (cytosol)
   Genes: k141_411_42 or k141_461_10

3. NAPRTase (rev) (NAPRT), EC 2.4.2.11
   H+ + Nicotinate + 5-Phospho-alpha-D-ribose 1-diphosphate <-> Nicotinate D-ribonucleotide + Diphosphate  (cytosol)
   Genes: k141_239_16

Genes: k141_411_42, k141_461_10, k141_239_16